dimorphecolate biosynthesis in an organism or community that the file does not name
Subsystem of Prokaryote_Universal (emmamglass/reconstructor), a genome-scale metabolic model of an organism or community that the file does not name. It holds 4 reactions.
The model file names no subsystems; reactions are grouped by the subsystem or pathway that their identifiers have in BiGG, VMH, KEGG or MetaCyc, so a group may be only a fragment of its pathway.

1. RXN-8392
   Oleate -> 2 H+ + (9Z,12E)-octadeca-9,12-dienoate  (cytosol)

2. RXN-9670
   cis-octadec-9-enoyl-coa + a lipid <-> CoA + Oleoyl-lipid  (cytosol)

3. rxn42112_c, EC 1.14.19.34
   O2 + 2 H+ + 2 FERROCYTOCHROME-B5 + Oleoyl-lipid <-> 2 H2O + 2 Cytochromes-B-Oxidized + CPD-17285  (cytosol)

4. rxn48292_c
   RH + cis-octadec-9-enoyl-coa <-> CoA + Oleoyl-lipid  (cytosol)